R. opacus model B (LBLQMM/RhodococcusGSM): Folate Metabolism
Organism: an organism or community that the file does not name
16 reactions and 19 genes.
The model file names no subsystems; reactions are grouped by the subsystem or pathway that their identifiers have in BiGG, VMH, KEGG or MetaCyc, so a group may be only a fragment of its pathway.

reaction | equation | compartment | EC | gene rule | PMID
Folate reductase | Nicotinamide adenine dinucleotide phosphate - reduced + Folate -> 7,8-Dihydrofolate + Nicotinamide adenine dinucleotide phosphate | cytosol | 1.5.1.3 | WP_005251635.1 | -
Glycolaldehyde dehydrogenase | Glycolaldehyde + H2O + Nicotinamide adenine dinucleotide -> Glycolate + 2 H+ + Nicotinamide adenine dinucleotide - reduced | cytosol | 1.2.1.21 | WP_005250073.1 or WP_005251153.1 or WP_005252291.1 | -
2-amino-4-hydroxy-6-hydroxymethyldihydropteridine diphosphokinase | ATP + 2 Amino 4 hydroxy 6 hydroxymethyl 7 8 dihydropteridine -> AMP + H+ + 2 Amino 4 hydroxy 6 hydroxymethyl 7 8 dihydropteridine diphosphate C7H8N5O8P2 | cytosol | - | WP_025431747.1 | -
Dihydropteroate synthase | 4-Aminobenzoate + 2 Amino 4 hydroxy 6 hydroxymethyl 7 8 dihydropteridine diphosphate C7H8N5O8P2 -> Dihydropteroate + Diphosphate | cytosol | 2.5.1.15 | WP_005239236.1 or WP_005244970.1 or WP_025433075.1 | -
Aminomethyltransferase | 5-Formyltetrahydrofolate + H+ -> H2O + 5,10-Methenyltetrahydrofolate | cytosol | 2.1.2.10 | WP_005247733.1 | -
Methenyltetrahydrofolate cyclohydrolase | H2O + 5,10-Methenyltetrahydrofolate <-> 10-Formyltetrahydrofolate + H+ | cytosol | 1.5.1.15, 3.5.4.9 | WP_005239862.1 or WP_005252392.1 or WP_005252393.1 | -
Formyltetrahydrofolate deformylase | 10-Formyltetrahydrofolate + H2O -> Formate + H+ + 5,6,7,8-Tetrahydrofolate | cytosol | 3.5.1.10 | WP_005251890.1 or WP_005252390.1 | -
Formate-tetrahydrofolate ligase | ATP + Formate + 5,6,7,8-Tetrahydrofolate -> 10-Formyltetrahydrofolate + ADP + Phosphate | cytosol | 6.3.4.3 | WP_005252392.1 | -
Glycine Cleavage System | Glycine + Nicotinamide adenine dinucleotide + 5,6,7,8-Tetrahydrofolate -> CO2 + 5,10-Methylenetetrahydrofolate + Nicotinamide adenine dinucleotide - reduced + Ammonium | cytosol | 1.4.4.2, 1.8.1.4, 2.1.2.10 | WP_005243124.1 or WP_005250549.1 | -
Methylenetetrahydrofolate dehydrogenase (NADP) | 5,10-Methylenetetrahydrofolate + Nicotinamide adenine dinucleotide phosphate <-> 5,10-Methenyltetrahydrofolate + Nicotinamide adenine dinucleotide phosphate - reduced | cytosol | 1.5.1.5 | WP_005239862.1 or WP_005252392.1 | -
Tetrahydrofolate aminomethyltransferase | H2O + 5,10-Methenyltetrahydrofolate -> 5-Formyltetrahydrofolate + H+ | cytosol | 2.1.2.10 | - | -
5 formethyltetrahydrofolate cyclo ligase | 5-Formyltetrahydrofolate + ATP -> ADP + 5,10-Methenyltetrahydrofolate + Phosphate | cytosol | 6.3.3.2 | WP_005238684.1 | -
Methylenetetrahydrofolate dehydrogenase  NAD | 5,10-Methylenetetrahydrofolate + Nicotinamide adenine dinucleotide -> 5,10-Methenyltetrahydrofolate + Nicotinamide adenine dinucleotide - reduced | cytosol | 1.5.1.15 | WP_005239862.1 or WP_025433919.1 | -
5,10-methylenetetrahydrofolate reductase (NADH) | 2 H+ + 5,10-Methylenetetrahydrofolate + Nicotinamide adenine dinucleotide - reduced -> 5-Methyltetrahydrofolate + Nicotinamide adenine dinucleotide | cytosol | 1.5.1.20 | WP_037181361.1 | -
5,10-methylenetetrahydrofolate reductase (NADH) | H+ + 5,10-Methylenetetrahydrofolate + Nicotinamide adenine dinucleotide - reduced -> 5-Methyltetrahydrofolate + Nicotinamide adenine dinucleotide | cytosol | 1.5.1.20 | WP_037181361.1 | -
5 10 methylenetetrahydrofolatereductase  NADPH | 2 H+ + 5,10-Methylenetetrahydrofolate + Nicotinamide adenine dinucleotide phosphate - reduced -> 5-Methyltetrahydrofolate + Nicotinamide adenine dinucleotide phosphate | cytosol | 1.5.1.20 | WP_037181361.1 | -

Genes: WP_005239236.1, WP_005244970.1, WP_025433075.1, WP_005251635.1, WP_005247733.1, WP_005238684.1, WP_005251890.1, WP_005252390.1, WP_005252392.1, WP_005250073.1, WP_005251153.1, WP_005252291.1, WP_005243124.1, WP_005250549.1, WP_025431747.1, WP_005239862.1, WP_005252393.1, WP_025433919.1, WP_037181361.1